Terpenoid backbone biosynthesis in an organism or community that the file does not name
Subsystem of SRR9206453.asm1 (Gibbons-Lab/2021_microbiome_course_data), a genome-scale metabolic model of an organism or community that the file does not name. It holds 4 reactions and 3 genes.
The model file names no subsystems; reactions are grouped by the subsystem or pathway that their identifiers have in BiGG, VMH, KEGG or MetaCyc, so a group may be only a fragment of its pathway.

reaction | equation | compartment | EC | gene rule | PMID
Geranylgeranyltranstransferase | Geranylgeranyl diphosphate + Isopentenyl diphosphate -> All trans Pentaprenyl diphosphate + Diphosphate | cytosol | 2.5.1.81 | k141_36_297 or k141_43_117 | -
Trans pentaprenyltranstransferase | Isopentenyl diphosphate + All trans Pentaprenyl diphosphate -> All trans Hexaprenyl diphosphate + Diphosphate | cytosol | 2.5.1.- | k141_36_297 | -
MECDPDH4E | 2-C-methyl-D-erythritol 2,4-cyclodiphosphate + Reduced ferredoxin + H+ <-> Oxidized ferredoxin + 1-hydroxy-2-methyl-2-(E)-butenyl 4-diphosphate + H2O | cytosol | - | k141_43_126 | -
2C-methyl-D-erythritol 2,4 cyclodiphosphate dehydratase | 2-C-methyl-D-erythritol 2,4-cyclodiphosphate + NADPH -> 1-hydroxy-2-methyl-2-(E)-butenyl 4-diphosphate + H2O + NADP+ | cytosol | - | k141_43_126 | -

Genes: k141_36_297, k141_43_117, k141_43_126